Organism: Porphyromonas asaccharolytica DSM 20707
Category: Metabolite Pathway / Metabolic
Propagated by homology from SMP0000940

Description:
The sulfur metabolism pathway starts in three possible ways. The first is the uptake of sulfate through an active transport reaction via a sulfate transport system containing an ATP-binding protein which hydrolyses ATP. Sulfate is converted by the sulfate adenylyltransferase enzymatic complex to adenosine phosphosulfate through the addition of adenine from a molecule of ATP, along with one phosphate group. Adenosine phosphosulfate is further converted to phoaphoadenosine phosphosulfate through an ATP hydrolysis and dehydrogenation reaction by the adenylyl-sulfate kinase. Phoaphoadenosine phosphosulfate is finally dehydrogenated and converted to sulfite by phosphoadenosine phosphosulfate reductase. This reaction requires magnesium, and adenosine 3',5'-diphosphate is the bi-product. A thioredoxin is also oxidized. Sulfite can also be produced from the dehydrogenation of cyanide along with the conversion of thiosulfate to thiocyanate by the thiosulfate sulfurtransferase enzymatic complex. Sulfite next undergoes a series of reactions that lead to the production of pyruvic acid, which is a precursor for pathways such as gluconeogenesis. The first reaction in this series is the conversion of sulfite to hydrogen sulfide through hygrogenation and the deoxygenation of sulfite to form a water molecule. The reaction is catalyzed by the sulfite reductase [NADPH] flavoprotein alpha and beta components. Siroheme, 4Fe-4S, flavin mononucleotide, and FAD function as cofactors or prosthetic groups. Hydrogen sulfide next undergoes dehydrogenation in a reversible reaction to form L-Cysteine and acetic acid, via the cysteine synthase complex and the coenzyme pyridoxal 5'-phosphate. L-Cysteine is dehydrogenated and converted to 2-aminoacrylic acid (a bronsted acid) and hydrogen sulfide(which may be reused) by a larger enzymatic complex composed of cysteine synthase A/B, protein malY, cystathionine-β-lyase, and tryptophanase, along with the coenzyme pyridoxal 5'-phosphate. 2-aminoacrylic acid isomerizes to 2-iminopropanoate, which along with a water molecule and a hydrogen ion is lastly converted to pyruvic acid and ammonium in a spontaneous fashion. The second possible initial starting point for sulfur metabolism is the import of taurine(an alternate sulfur source) into the cytoplasm via the taurine ABC transporter complex. Taurine, oxoglutaric acid, and oxygen are converted to sulfite by the alpha-ketoglutarate-dependent taurine dioxygenase. Carbon dioxide, succinic acid, and aminoacetaldehyde are bi-products of this reaction. Sulfite next enters pyruvic acid synthesis as already described. The third variant of sulfur metabolism starts with the import of an alkyl sulfate, in this case 1-butanesulfonate, into the cytoplasm via an aliphatic sulfonate ABC transporter complex which hydrolyses ATP. 1-butanesulfonate is dehydrogenated and along with oxygen is converted to sulfite and betaine aldehyde by the FMNH2-dependent alkanesulfonate monooxygenase enzyme. Water and flavin mononucleotide(which is used in a subsequent reaction as a prosthetic group) are also produced. Sulfite is next converted to pyruvic acid by the process already described.

Pathway: Sulfur Metabolism (Butanesulfonate) (SMP0438843)